Pathway: Microbial metabolism in diverse environments - Acinetobacter calcoaceticus (part 2 of 2)
KEGG pathway acal01120
Organism: Acinetobacter calcoaceticus (Prokaryotes > Bacteria > other Gammaproteobacteria > Acinetobacter)
Derived from the reference map by orthology, which does not show that the pathway is active here.

## Further reactions
  D-Ribose 5-phosphate <=> 5-Phospho-alpha-D-ribose 1-diphosphate. ATP + D-Ribose 5-phosphate <=> AMP + 5-Phospho-alpha-D-ribose 1-diphosphate (R01049, EC 2.7.6.1). Catalysed by ribose-phosphate pyrophosphokinase: BUM88_03945, BUM88_10020.
  L-Serine <=> O-Acetyl-L-serine. L-Serine + Acetyl-CoA <=> O-Acetyl-L-serine + CoA (R00586, EC 2.3.1.30). Catalysed by serine O-acetyltransferase: BUM88_07390, BUM88_07680.
  Hydrogen sulfide + O-Acetyl-L-serine <=> Acetate + L-Cysteine. O-Acetyl-L-serine + Hydrogen sulfide <=> L-Cysteine + Acetate (R00897, EC 2.5.1.47). Catalysed by cysteine synthase: BUM88_00855.
  L-Serine <=> 5,10-Methylenetetrahydromethanopterin. L-Serine + 5,6,7,8-Tetrahydromethanopterin <=> 5,10-Methylenetetrahydromethanopterin + Glycine + H2O (R09099, EC 2.1.2.1). Catalysed by glycine hydroxymethyltransferase: glyA.
  2-Phospho-D-glycerate <=> 3-Phospho-D-glycerate (R01518, EC 5.4.2.12). Catalysed by 2,3-bisphosphoglycerate-independent phosphoglycerate mutase: BUM88_01070.
  alpha-D-Glucose 6-phosphate <=> beta-D-Fructose 6-phosphate (R02740, EC 5.3.1.9). Catalysed by glucose-6-phosphate isomerase: BUM88_00270.
  Toluate <=> cis-1,2-Dihydroxy-4-methylcyclohexa-3,5-diene-1-carboxylate. Toluate + Oxygen + NADPH + H+ <=> cis-1,2-Dihydroxy-4-methylcyclohexa-3,5-diene-1-carboxylate + NADP+ (R05291, EC 1.14.12.-). Catalysed by benzoate/toluate 1,2-dioxygenase subunit alpha: BUM88_05795; benzoate/toluate 1,2-dioxygenase reductase component: BUM88_05785.
  cis-1,2-Dihydroxy-4-methylcyclohexa-3,5-diene-1-carboxylate <=> 4-Methylcatechol. cis-1,2-Dihydroxy-4-methylcyclohexa-3,5-diene-1-carboxylate + NADP+ <=> 4-Methylcatechol + CO2 + NADPH + H+ (R05293, EC 1.3.1.67). Catalysed by dihydroxycyclohexadiene carboxylate dehydrogenase: BUM88_05780.
  4-Maleylacetoacetate <=> 4-Fumarylacetoacetate (R03181, EC 5.2.1.2). Catalysed by maleylacetoacetate isomerase: BUM88_19250.
  3,4-Dihydroxybenzoate <=> 3-Carboxy-cis,cis-muconate. 3,4-Dihydroxybenzoate + Oxygen <=> 3-Carboxy-cis,cis-muconate (R01631, EC 1.13.11.3). Catalysed by protocatechuate 3,4-dioxygenase, alpha subunit: BUM88_10800; protocatechuate 3,4-dioxygenase, beta subunit: BUM88_10805.
  4-Hydroxybenzoate <=> 3,4-Dihydroxybenzoate. 4-Hydroxybenzoate + Oxygen + NADPH + H+ <=> 3,4-Dihydroxybenzoate + NADP+ + H2O (R01298, EC 1.14.13.2). Catalysed by p-hydroxybenzoate 3-monooxygenase: BUM88_07025.
  Benzoate <=> (1R,6S)-1,6-Dihydroxycyclohexa-2,4-diene-1-carboxylate. Benzoate + NADPH + H+ + Oxygen <=> (1R,6S)-1,6-Dihydroxycyclohexa-2,4-diene-1-carboxylate + NADP+ (R05622, EC 1.14.12.10). Catalysed by benzoate/toluate 1,2-dioxygenase subunit alpha: BUM88_05795; benzoate/toluate 1,2-dioxygenase reductase component: BUM88_05785.
  S-(Hydroxymethyl)glutathione <=> S-Formylglutathione. S-(Hydroxymethyl)glutathione + NAD+ <=> S-Formylglutathione + NADH + H+ (R06983, EC 1.1.1.284). Catalysed by S-(hydroxymethyl)glutathione dehydrogenase / alcohol dehydrogenase: BUM88_09675.
  S-Formylglutathione <=> Formate. S-Formylglutathione + H2O <=> Formate + Glutathione (R00527, EC 3.1.2.12). Catalysed by S-formylglutathione hydrolase: BUM88_03200.
  Salicylate <=> Catechol. Salicylate + Oxygen + NADH + H+ <=> Catechol + CO2 + NAD+ + H2O (R00818, EC 1.14.13.1). Catalysed by salicylate hydroxylase: BUM88_12490.
  D-Gluconic acid <=> 6-Phospho-D-gluconate. ATP + D-Gluconic acid <=> ADP + 6-Phospho-D-gluconate (R01737, EC 2.7.1.12). Catalysed by gluconokinase: BUM88_02405.
  D-Gluconic acid <=> 2-Keto-D-gluconic acid. D-Gluconic acid + NADP+ <=> 2-Keto-D-gluconic acid + NADPH + H+ (R01739, EC 1.1.1.215). Catalysed by glyoxylate/hydroxypyruvate/2-ketogluconate reductase: BUM88_12890.
  L-Aspartate 4-semialdehyde <=> (2S,4S)-4-Hydroxy-2,3,4,5-tetrahydrodipicolinate. L-Aspartate 4-semialdehyde + Pyruvate <=> (2S,4S)-4-Hydroxy-2,3,4,5-tetrahydrodipicolinate + H2O (R10147, EC 4.3.3.7). Catalysed by 4-hydroxy-tetrahydrodipicolinate synthase: BUM88_04360, BUM88_19290.
  L-2,4-Diaminobutanoate <=> 1,3-Diaminopropane. L-2,4-Diaminobutanoate <=> 1,3-Diaminopropane + CO2 (R07650, EC 4.1.1.86). Catalysed by L-2,4-diaminobutyrate decarboxylase: BUM88_13765, BUM88_14430.
  3-Hydroxypimeloyl-CoA <=> 3-Oxopimeloyl-CoA. 3-Hydroxypimeloyl-CoA + NAD+ <=> 3-Oxopimeloyl-CoA + NADH + H+ (R05305, EC 1.1.1.35). Catalysed by 3-hydroxyacyl-CoA dehydrogenase / enoyl-CoA hydratase / 3-hydroxybutyryl-CoA epimerase: BUM88_16420; 3-hydroxyacyl-CoA dehydrogenase / enoyl-CoA hydratase / 3-hydroxybutyryl-CoA epimerase / enoyl-CoA isomerase: BUM88_01440.
  3-Oxopimeloyl-CoA <=> Glutaryl-CoA. 3-Oxopimeloyl-CoA + CoA <=> Glutaryl-CoA + Acetyl-CoA (R05586, EC 2.3.1.16). Catalysed by acetyl-CoA acyltransferase: BUM88_01435.
  Xanthine <=> Urate. Xanthine + NAD+ + H2O <=> Urate + NADH + H+ (R02103, EC 1.17.1.4). Catalysed by xanthine dehydrogenase small subunit: BUM88_13480, BUM88_14145; xanthine dehydrogenase large subunit: BUM88_13475, BUM88_14140.
  5-Hydroxyisourate <=> 5-Hydroxy-2-oxo-4-ureido-2,5-dihydro-1H-imidazole-5-carboxylate. 5-Hydroxyisourate + H2O <=> 5-Hydroxy-2-oxo-4-ureido-2,5-dihydro-1H-imidazole-5-carboxylate (R06601, EC 3.5.2.17). Catalysed by 5-hydroxyisourate hydrolase: BUM88_12645, BUM88_18945.
  5-Hydroxy-2-oxo-4-ureido-2,5-dihydro-1H-imidazole-5-carboxylate <=> (S)-Allantoin. 5-Hydroxy-2-oxo-4-ureido-2,5-dihydro-1H-imidazole-5-carboxylate <=> (S)-Allantoin + CO2 (R06604, EC 4.1.1.97). Catalysed by 2-oxo-4-hydroxy-4-carboxy-5-ureidoimidazoline decarboxylase: BUM88_18940.
  (S)-Allantoin <=> Allantoate. (S)-Allantoin + H2O <=> Allantoate (R02425, EC 3.5.2.5). Catalysed by allantoinase: BUM88_18935.
  Allantoate <=> (S)-Ureidoglycolate + Urea. Allantoate + H2O <=> (S)-Ureidoglycolate + Urea (R02422, EC 3.5.3.4). Catalysed by allantoicase: BUM88_18965.
  Urea <=> HCO3- + Ammonia. Urea + 2 H2O <=> HCO3- + 2 Ammonia (R13420, EC 3.5.1.5). Catalysed by urease subunit alpha: BUM88_04905; urease subunit beta: BUM88_04900; urease subunit gamma: BUM88_04895.
  Ammonia <=> L-Glutamine. ATP + L-Glutamate + Ammonia <=> ADP + Orthophosphate + L-Glutamine (R00253, EC 6.3.1.2). Catalysed by glutamine synthetase: BUM88_13430, BUM88_14095.
  (S)-Allantoin <=> (R)(-)-Allantoin (R03925, EC 5.1.99.3). Catalysed by allantoin racemase: BUM88_07590.
  Urate <=> 5-Hydroxyisourate. Urate + NADH + H+ + Oxygen <=> 5-Hydroxyisourate + NAD+ + H2O (R09514, EC 1.14.13.113). Catalysed by FAD-dependent urate hydroxylase: BUM88_18960.
  Acrylic acid <=> Acrylamide. Acrylic acid + Ammonia <=> Acrylamide + H2O (R05551, EC 3.5.1.4). Catalysed by amidase: BUM88_06950, BUM88_10710.
  3'-Phosphoadenylyl sulfate <=> Adenylyl sulfate. 3'-Phosphoadenylyl sulfate + H2O <=> Adenylyl sulfate + Orthophosphate (R00508, EC 3.1.3.7). Catalysed by 3'(2'), 5'-bisphosphate nucleotidase: BUM88_08785.
  O-Succinyl-L-homoserine + Hydrogen sulfide <=> L-Homocysteine + Succinate (R01288, EC 2.5.1.-). Catalysed by O-succinylhomoserine sulfhydrylase: BUM88_09050.
  Hydrogen sulfide <=> Polysulfide. n Hydrogen sulfide + n Quinone <=> Polysulfide + n Hydroquinone (R10152, EC 1.8.5.4). Catalysed by sulfide:quinone oxidoreductase: BUM88_09210.
  3-Oxoadipate <=> 3-Oxoadipyl-CoA. Succinyl-CoA + 3-Oxoadipate <=> Succinate + 3-Oxoadipyl-CoA (R02990, EC 2.8.3.6). Catalysed by 3-oxoadipate CoA-transferase, alpha subunit: BUM88_07105, BUM88_10625, BUM88_10840; 3-oxoadipate CoA-transferase, beta subunit: BUM88_07110, BUM88_10630, BUM88_10835.
  Thiosulfate <=> Sulfite. Thiosulfate + Cyanide ion <=> Sulfite + Thiocyanate (R01931, EC 2.8.1.1). Catalysed by thiosulfate/3-mercaptopyruvate sulfurtransferase: BUM88_19095.
  D-Glucose 1-phosphate <=> UDP-glucose. UTP + D-Glucose 1-phosphate <=> Diphosphate + UDP-glucose (R00289, EC 2.7.7.9). Catalysed by UTP--glucose-1-phosphate uridylyltransferase: BUM88_00260.
  UDP-glucose <=> UDP-glucuronate. UDP-glucose + H2O + 2 NAD+ <=> UDP-glucuronate + 2 NADH + 2 H+ (R00286, EC 1.1.1.22). Catalysed by UDPglucose 6-dehydrogenase: BUM88_00265.
  O-Phospho-L-serine <=> L-Serine. O-Phospho-L-serine + H2O <=> L-Serine + Orthophosphate (R00582, EC 3.1.3.3). Catalysed by phosphoserine phosphatase: BUM88_19125; phosphoserine / homoserine phosphotransferase: BUM88_15985.
  (R)-Lactate <=> Pyruvate. (R)-Lactate + NAD+ <=> Pyruvate + NADH + H+ (R00704, EC 1.1.1.28). Catalysed by D-lactate dehydrogenase (quinone): BUM88_00300.
  Ethanol <=> Acetaldehyde. Ethanol + NADP+ <=> Acetaldehyde + NADPH + H+ (R00746, EC 1.1.1.2). Catalysed by alcohol/geraniol dehydrogenase (NADP+): BUM88_19365; alcohol dehydrogenase (NADP+): BUM88_10130.
  Ethanol <=> Acetaldehyde. Ethanol + NAD+ <=> Acetaldehyde + NADH + H+ (R00754, EC 1.1.1.1). Catalysed by alcohol dehydrogenase: BUM88_11635, BUM88_15660; S-(hydroxymethyl)glutathione dehydrogenase / alcohol dehydrogenase: BUM88_09675; alcohol dehydrogenase: BUM88_11955.
  D-Fructose 1-phosphate <=> Glycerone phosphate. D-Fructose 1-phosphate <=> Glycerone phosphate + D-Glyceraldehyde (R02568, EC 4.1.2.13). Catalysed by fructose-bisphosphate aldolase, class II: BUM88_08535.
  alpha-D-Glucose <=> beta-D-Glucose (R01602, EC 5.1.3.3). Catalysed by aldose 1-epimerase: BUM88_04655.
  D-Glucose 1-phosphate <=> alpha-D-Glucose 6-phosphate (R00959, EC 5.4.2.2). Catalysed by phosphomannomutase / phosphoglucomutase: BUM88_04190.
  Butanoyl-CoA <=> Crotonoyl-CoA. Butanoyl-CoA + FAD <=> FADH2 + Crotonoyl-CoA (R01175, EC 1.3.8.1). Catalysed by butyryl-CoA dehydrogenase: BUM88_00500.
  Cholesterol <=> Cholest-4-en-3-one. Cholesterol + Oxygen <=> Cholest-4-en-3-one + Hydrogen peroxide (R01459, EC 1.1.3.6). Catalysed by cholesterol oxidase: BUM88_05470, BUM88_10480.
  Pyridoxamine <=> Pyridoxal. Pyridoxamine + H2O + Oxygen <=> Pyridoxal + Ammonia + Hydrogen peroxide (R01710, EC 1.4.3.5). Catalysed by pyridoxamine 5'-phosphate oxidase: BUM88_18775.
  Pyridoxine <=> Pyridoxal. Pyridoxine + Oxygen <=> Pyridoxal + Hydrogen peroxide (R01711, EC 1.4.3.5). Catalysed by pyridoxamine 5'-phosphate oxidase: BUM88_18775.
  L-Homoserine <=> O-Phospho-L-homoserine. ATP + L-Homoserine <=> ADP + O-Phospho-L-homoserine (R01771, EC 2.7.1.39). Catalysed by phosphoserine / homoserine phosphotransferase: BUM88_15985; homoserine kinase type II: BUM88_18220.
  O-Phospho-L-homoserine <=> L-Threonine. O-Phospho-L-homoserine + H2O <=> L-Threonine + Orthophosphate (R01466, EC 4.2.3.1). Catalysed by threonine synthase: BUM88_01100.
  L-Homoserine <=> L-Aspartate 4-semialdehyde. L-Homoserine + NAD+ <=> L-Aspartate 4-semialdehyde + NADH + H+ (R01773, EC 1.1.1.3). Catalysed by homoserine dehydrogenase: BUM88_01105, BUM88_09220.
  L-Homoserine <=> L-Aspartate 4-semialdehyde. L-Homoserine + NADP+ <=> L-Aspartate 4-semialdehyde + NADPH + H+ (R01775, EC 1.1.1.3). Catalysed by homoserine dehydrogenase: BUM88_01105, BUM88_09220.
  L-Homoserine <=> O-Succinyl-L-homoserine. Succinyl-CoA + L-Homoserine <=> CoA + O-Succinyl-L-homoserine (R01777, EC 2.3.1.46). Catalysed by homoserine O-acetyltransferase/O-succinyltransferase: BUM88_02325.
  (4R,7R)-4-Isopropenyl-7-methyl-2-oxo-oxepanone <=> (3R)-6-Hydroxy-3-isopropenyl-heptanoate. (4R,7R)-4-Isopropenyl-7-methyl-2-oxo-oxepanone + H2O <=> (3R)-6-Hydroxy-3-isopropenyl-heptanoate (R06390, EC 3.1.1.83). Catalysed by epsilon-lactone hydrolase: BUM88_05475.
  epsilon-Caprolactone <=> 6-Hydroxyhexanoic acid. epsilon-Caprolactone + H2O <=> 6-Hydroxyhexanoic acid (R03751, EC 3.1.1.83). Catalysed by epsilon-lactone hydrolase: BUM88_05475.
  N-Succinyl-LL-2,6-diaminoheptanedioate <=> LL-2,6-Diaminoheptanedioate. N-Succinyl-LL-2,6-diaminoheptanedioate + H2O <=> Succinate + LL-2,6-Diaminoheptanedioate (R02734, EC 3.5.1.18). Catalysed by succinyl-diaminopimelate desuccinylase: BUM88_16165.
  LL-2,6-Diaminoheptanedioate <=> meso-2,6-Diaminoheptanedioate (R02735, EC 5.1.1.7). Catalysed by diaminopimelate epimerase: BUM88_15150.
  meso-2,6-Diaminoheptanedioate <=> L-Lysine. meso-2,6-Diaminoheptanedioate <=> L-Lysine + CO2 (R00451, EC 4.1.1.20). Catalysed by diaminopimelate decarboxylase: BUM88_15155.
  4-Hydroxy-3-methoxy-benzaldehyde <=> Vanillate. 4-Hydroxy-3-methoxy-benzaldehyde + NAD+ + H2O <=> Vanillate + NADH + H+ (R05699, EC 1.2.1.67). Catalysed by vanillin dehydrogenase: BUM88_05405.
  Vanillate <=> 3,4-Dihydroxybenzoate. Vanillate + Oxygen + NADH + H+ <=> 3,4-Dihydroxybenzoate + NAD+ + H2O + Formaldehyde (R05274, EC 1.14.13.82). Catalysed by vanillate monooxygenase: BUM88_05435; vanillate monooxygenase ferredoxin subunit: BUM88_05430.
  D-Fructose <=> D-Fructose 1-phosphate. Protein N(pi)-phospho-L-histidine + D-Fructose <=> Protein histidine + D-Fructose 1-phosphate (R03232, EC 2.7.1.202). Catalysed by fructose PTS system EIIBC or EIIC component: BUM88_11150.
  2-Carboxy-2,5-dihydro-5-oxofuran-2-acetate <=> 3-Carboxy-cis,cis-muconate (R03307, EC 5.5.1.2). Catalysed by 3-carboxy-cis,cis-muconate cycloisomerase: BUM88_10825.
  2-Carboxy-2,5-dihydro-5-oxofuran-2-acetate <=> 2-Oxo-2,3-dihydrofuran-5-acetate. 2-Carboxy-2,5-dihydro-5-oxofuran-2-acetate <=> 2-Oxo-2,3-dihydrofuran-5-acetate + CO2 (R03470, EC 4.1.1.44). Catalysed by 4-carboxymuconolactone decarboxylase: BUM88_07015, BUM88_10135, BUM88_10810, BUM88_12675, BUM88_13345.
  Geraniol <=> Geranial. Geraniol + NADP+ <=> Geranial + NADPH + H+ (R03581, EC 1.1.1.183). Catalysed by alcohol/geraniol dehydrogenase (NADP+): BUM88_19365.
  Geranoyl-CoA <=> 3-(4-Methylpent-3-en-1-yl)pent-2-enedioyl-CoA. ATP + Geranoyl-CoA + HCO3- <=> ADP + Orthophosphate + 3-(4-Methylpent-3-en-1-yl)pent-2-enedioyl-CoA (R03494, EC 6.4.1.5). Catalysed by geranyl-CoA carboxylase alpha subunit: BUM88_16980; geranyl-CoA carboxylase beta subunit: BUM88_16995.
  3-(4-Methylpent-3-en-1-yl)pent-2-enedioyl-CoA <=> 3-Hydroxy-3-(4-methylpent-3-en-1-yl)glutaryl-CoA. 3-Hydroxy-3-(4-methylpent-3-en-1-yl)glutaryl-CoA <=> 3-(4-Methylpent-3-en-1-yl)pent-2-enedioyl-CoA + H2O (R03493, EC 4.2.1.57). Catalysed by isohexenylglutaconyl-CoA hydratase: BUM88_16985.
  3-Hydroxy-3-(4-methylpent-3-en-1-yl)glutaryl-CoA <=> 7-Methyl-3-oxo-6-octenoyl-CoA. 3-Hydroxy-3-(4-methylpent-3-en-1-yl)glutaryl-CoA <=> 7-Methyl-3-oxo-6-octenoyl-CoA + Acetate (R08090, EC 4.1.3.4). Catalysed by hydroxymethylglutaryl-CoA lyase: BUM88_07150.
  7-Methyl-3-oxo-6-octenoyl-CoA <=> 5-Methylhex-4-enoyl-CoA + Acetyl-CoA. 7-Methyl-3-oxo-6-octenoyl-CoA + CoA <=> 5-Methylhex-4-enoyl-CoA + Acetyl-CoA (R08091, EC 2.3.1.16). Catalysed by acetyl-CoA acyltransferase: BUM88_01435.
  (2E)-5-Methylhexa-2,4-dienoyl-CoA <=> 3-Hydroxy-5-methylhex-4-enoyl-CoA. (2E)-5-Methylhexa-2,4-dienoyl-CoA + H2O <=> 3-Hydroxy-5-methylhex-4-enoyl-CoA (R08093, EC 4.2.1.17). Catalysed by enoyl-CoA hydratase: BUM88_00505, BUM88_06205, BUM88_07085; 3-hydroxyacyl-CoA dehydrogenase / enoyl-CoA hydratase / 3-hydroxybutyryl-CoA epimerase: BUM88_16420; 3-hydroxyacyl-CoA dehydrogenase / enoyl-CoA hydratase / 3-hydroxybutyryl-CoA epimerase / enoyl-CoA isomerase: BUM88_01440.
  3-Hydroxy-5-methylhex-4-enoyl-CoA <=> 5-Methyl-3-oxo-4-hexenoyl-CoA. 3-Hydroxy-5-methylhex-4-enoyl-CoA + NAD+ <=> 5-Methyl-3-oxo-4-hexenoyl-CoA + NADH + H+ (R08094, EC 1.1.1.35). Catalysed by 3-hydroxyacyl-CoA dehydrogenase / enoyl-CoA hydratase / 3-hydroxybutyryl-CoA epimerase: BUM88_16420; 3-hydroxyacyl-CoA dehydrogenase / enoyl-CoA hydratase / 3-hydroxybutyryl-CoA epimerase / enoyl-CoA isomerase: BUM88_01440.
  5-Methyl-3-oxo-4-hexenoyl-CoA <=> 3-Methylcrotonyl-CoA. 5-Methyl-3-oxo-4-hexenoyl-CoA + CoA <=> 3-Methylcrotonyl-CoA + Acetyl-CoA (R08095, EC 2.3.1.16). Catalysed by acetyl-CoA acyltransferase: BUM88_01435.
  O-Phospho-L-serine <=> 3-Phosphonooxypyruvate. O-Phospho-L-serine + 2-Oxoglutarate <=> 3-Phosphonooxypyruvate + L-Glutamate (R04173, EC 2.6.1.52). Catalysed by phosphoserine aminotransferase: BUM88_15080.
  2,3,4,5-Tetrahydrodipicolinate <=> (2S,4S)-4-Hydroxy-2,3,4,5-tetrahydrodipicolinate. 2,3,4,5-Tetrahydrodipicolinate + NAD+ + H2O <=> (2S,4S)-4-Hydroxy-2,3,4,5-tetrahydrodipicolinate + NADH + H+ (R04198, EC 1.17.1.8). Catalysed by 4-hydroxy-tetrahydrodipicolinate reductase: BUM88_19405.
  2,3,4,5-Tetrahydrodipicolinate <=> (2S,4S)-4-Hydroxy-2,3,4,5-tetrahydrodipicolinate. 2,3,4,5-Tetrahydrodipicolinate + NADP+ + H2O <=> (2S,4S)-4-Hydroxy-2,3,4,5-tetrahydrodipicolinate + NADPH + H+ (R04199, EC 1.17.1.8). Catalysed by 4-hydroxy-tetrahydrodipicolinate reductase: BUM88_19405.
  3-Chloro-cis,cis-muconate <=> Protoanemonin. 3-Chloro-cis,cis-muconate <=> Protoanemonin + Hydrochloric acid + CO2 (R05390, EC 5.5.1.1). Catalysed by muconate cycloisomerase: BUM88_10610.
  Protoanemonin <=> cis-Acetylacrylate. Protoanemonin + H2O <=> cis-Acetylacrylate (R05510, EC 3.1.1.45). Catalysed by carboxymethylenebutenolidase: BUM88_09435.
  2,3,4,5-Tetrahydrodipicolinate <=> N-Succinyl-2-L-amino-6-oxoheptanedioate. Succinyl-CoA + 2,3,4,5-Tetrahydrodipicolinate + H2O <=> CoA + N-Succinyl-2-L-amino-6-oxoheptanedioate (R04365, EC 2.3.1.117). Catalysed by 2,3,4,5-tetrahydropyridine-2,6-dicarboxylate N-succinyltransferase: BUM88_14855.
  N-Succinyl-LL-2,6-diaminoheptanedioate <=> N-Succinyl-2-L-amino-6-oxoheptanedioate. N-Succinyl-LL-2,6-diaminoheptanedioate + 2-Oxoglutarate <=> N-Succinyl-2-L-amino-6-oxoheptanedioate + L-Glutamate (R04475, EC 2.6.1.17). Catalysed by acetylornithine/N-succinyldiaminopimelate aminotransferase: BUM88_11090; N-succinyldiaminopimelate aminotransferase: BUM88_07730.
  cis-4-Carboxymethylenebut-2-en-4-olide <=> 2-Maleylacetate. cis-4-Carboxymethylenebut-2-en-4-olide + H2O <=> 2-Maleylacetate (R03893, EC 3.1.1.45). Catalysed by carboxymethylenebutenolidase: BUM88_09435.
  4-Methylmuconolactone <=> 3-Methyl-cis,cis-hexadienedioate (R05300, EC 5.5.1.1). Catalysed by muconate cycloisomerase: BUM88_10610.
  trans-3-Chloro-2-propene-1-ol <=> trans-3-Chloroallyl aldehyde. trans-3-Chloro-2-propene-1-ol + NAD+ <=> trans-3-Chloroallyl aldehyde + NADH + H+ (R05233, EC 1.1.1.1). Catalysed by alcohol dehydrogenase: BUM88_11635, BUM88_15660; S-(hydroxymethyl)glutathione dehydrogenase / alcohol dehydrogenase: BUM88_09675; alcohol dehydrogenase: BUM88_11955.
  cis-3-Chloro-2-propene-1-ol <=> cis-3-Chloroallyl aldehyde. cis-3-Chloro-2-propene-1-ol + NAD+ <=> cis-3-Chloroallyl aldehyde + NADH + H+ (R05234, EC 1.1.1.1). Catalysed by alcohol dehydrogenase: BUM88_11635, BUM88_15660; S-(hydroxymethyl)glutathione dehydrogenase / alcohol dehydrogenase: BUM88_09675; alcohol dehydrogenase: BUM88_11955.
  2,4-Dichlorophenol <=> 3,5-Dichlorocatechol. 2,4-Dichlorophenol + Oxygen + NADPH + H+ <=> 3,5-Dichlorocatechol + NADP+ + H2O (R03997, EC 1.14.13.20). Catalysed by 2,4-dichlorophenol 6-monooxygenase: BUM88_05190.
  Phenylacetaldehyde <=> Phenylacetic acid. Phenylacetaldehyde + NAD+ + H2O <=> Phenylacetic acid + NADH + H+ (R02536, EC 1.2.1.39). Catalysed by phenylacetaldehyde dehydrogenase: BUM88_10650.
  Benzoylacetyl-CoA <=> Benzoyl-CoA. Benzoylacetyl-CoA + CoA <=> Benzoyl-CoA + Acetyl-CoA (R05506, EC 2.3.1.16). Catalysed by acetyl-CoA acyltransferase: BUM88_01435.
  Phenylpropanoate <=> cis-3-(Carboxy-ethyl)-3,5-cyclo-hexadiene-1,2-diol. Phenylpropanoate + Oxygen + NADH + H+ <=> cis-3-(Carboxy-ethyl)-3,5-cyclo-hexadiene-1,2-diol + NAD+ (R06782, EC 1.14.12.19). Catalysed by 3-phenylpropionate/trans-cinnamate dioxygenase ferredoxin reductase component: BUM88_04580; 3-phenylpropionate/trans-cinnamate dioxygenase ferredoxin component: BUM88_12525.
  4-Chlorophenol <=> 4-Chlorocatechol. 4-Chlorophenol + Oxygen + NADPH + H+ <=> 4-Chlorocatechol + NADP+ + H2O (R05441, EC 1.14.13.20). Catalysed by 2,4-dichlorophenol 6-monooxygenase: BUM88_05190.
  4-Chlorocatechol <=> 3-Chloro-cis,cis-muconate. 4-Chlorocatechol + Oxygen <=> 3-Chloro-cis,cis-muconate (R04258, EC 1.13.11.1). Catalysed by catechol 1,2-dioxygenase: BUM88_10620.
  cis-2-Chloro-4-carboxymethylenebut-2-en-1,4-olide <=> 2-Chloromaleylacetate. cis-2-Chloro-4-carboxymethylenebut-2-en-1,4-olide + H2O <=> 2-Chloromaleylacetate (R05511, EC 3.1.1.45). Catalysed by carboxymethylenebutenolidase: BUM88_09435.
  trans-4-Carboxymethylenebut-2-en-4-olide <=> 2-Maleylacetate. trans-4-Carboxymethylenebut-2-en-4-olide + H2O <=> 2-Maleylacetate (R06838, EC 3.1.1.45). Catalysed by carboxymethylenebutenolidase: BUM88_09435.
  Urea-1-carboxylate <=> CO2. Urea-1-carboxylate + H2O <=> 2 CO2 + 2 Ammonia (R00005, EC 3.5.1.54). Catalysed by allophanate hydrolase: BUM88_06645.
  Ferulate <=> Feruloyl-CoA. Ferulate + CoA + ATP <=> Feruloyl-CoA + Products of ATP breakdown (R05744, EC 6.2.1.34). Catalysed by trans-feruloyl-CoA synthase: BUM88_05400.
  1-Hydroxy-2-naphthoate <=> Naphthalene-1,2-diol. 1-Hydroxy-2-naphthoate + NADH + H+ + Oxygen <=> Naphthalene-1,2-diol + CO2 + NAD+ + H2O (R05632, EC 1.14.13.1). Catalysed by salicylate hydroxylase: BUM88_12490.
  (4S,7R)-4-Isopropenyl-7-methyl-2-oxo-oxepanone <=> (3S)-6-Hydroxy-3-isopropenyl-heptanoate. (4S,7R)-4-Isopropenyl-7-methyl-2-oxo-oxepanone + H2O <=> (3S)-6-Hydroxy-3-isopropenyl-heptanoate (R06392, EC 3.1.1.83). Catalysed by epsilon-lactone hydrolase: BUM88_05475.
  2,5-Dichloro-carboxymethylenebut-2-en-4-olide <=> 2,5-Dichloro-4-oxohex-2-enedioate. 2,5-Dichloro-carboxymethylenebut-2-en-4-olide + H2O <=> 2,5-Dichloro-4-oxohex-2-enedioate (R06835, EC 3.1.1.45). Catalysed by carboxymethylenebutenolidase: BUM88_09435.
  4-Hydroxyphenacyl alcohol <=> 4-Hydroxybenzoate. 4-Hydroxyphenacyl alcohol + Oxygen <=> 4-Hydroxybenzoate + Formate (R01305, EC 1.13.11.41). Catalysed by 2,4'-dihydroxyacetophenone dioxygenase: BUM88_09875.
  3-Methylsalicylate <=> 2,3-Dihydroxytoluene. 3-Methylsalicylate + Oxygen + NADH + H+ <=> 2,3-Dihydroxytoluene + NAD+ + CO2 + H2O (R06915, EC 1.14.13.1). Catalysed by salicylate hydroxylase: BUM88_12490.
  1-Hydroxymethylnaphthalene <=> 1-Naphthaldehyde. 1-Hydroxymethylnaphthalene + NAD+ <=> 1-Naphthaldehyde + NADH + H+ (R06917, EC 1.1.1.1). Catalysed by alcohol dehydrogenase: BUM88_11635, BUM88_15660; S-(hydroxymethyl)glutathione dehydrogenase / alcohol dehydrogenase: BUM88_09675; alcohol dehydrogenase: BUM88_11955.
  (2-Naphthyl)methanol <=> 2-Naphthaldehyde. (2-Naphthyl)methanol + NAD+ <=> 2-Naphthaldehyde + NADH + H+ (R06927, EC 1.1.1.1). Catalysed by alcohol dehydrogenase: BUM88_11635, BUM88_15660; S-(hydroxymethyl)glutathione dehydrogenase / alcohol dehydrogenase: BUM88_09675; alcohol dehydrogenase: BUM88_11955.
  4-Hydroxymethylsalicylate <=> 4-Hydroxymethylcatechol. 4-Hydroxymethylsalicylate + Oxygen + NADH + H+ <=> 4-Hydroxymethylcatechol + NAD+ + H2O + CO2 (R06936, EC 1.14.13.1). Catalysed by salicylate hydroxylase: BUM88_12490.
  4-Methylsalicylate <=> 4-Methylcatechol. 4-Methylsalicylate + Oxygen + NADH + H+ <=> 4-Methylcatechol + NAD+ + H2O + CO2 (R06939, EC 1.14.13.1). Catalysed by salicylate hydroxylase: BUM88_12490.
  2-Phenylacetamide <=> Phenylacetic acid. 2-Phenylacetamide + H2O <=> Phenylacetic acid + Ammonia (R02540, EC 3.5.1.4). Catalysed by amidase: BUM88_06950, BUM88_10710.
  Thiobenzamide <=> Thiobenzamide S-oxide. Thiobenzamide + Oxygen + NADPH + H+ <=> Thiobenzamide S-oxide + NADP+ + H2O (R07836, EC 1.14.13.-). Catalysed by monooxygenase: BUM88_17245.
  Thiobenzamide S-oxide <=> Thiobenzamide S,S-dioxide. Thiobenzamide S-oxide + NADPH + H+ + Oxygen <=> Thiobenzamide S,S-dioxide + NADP+ + H2O (R07837, EC 1.14.13.-). Catalysed by monooxygenase: BUM88_17245.
  Benzamide <=> Benzoate. Benzamide + H2O <=> Benzoate + Ammonia (R05590, EC 3.5.1.4). Catalysed by amidase: BUM88_06950, BUM88_10710.
  Trinitrotoluene <=> 4-Hydroxylamino-2,6-dinitrotoluene. Trinitrotoluene + 2 NADPH + 2 H+ <=> 4-Hydroxylamino-2,6-dinitrotoluene + 2 NADP+ + H2O (R08014, EC 1.-.-.-). Catalysed by nitroreductase / dihydropteridine reductase: BUM88_12015.
  Trinitrotoluene <=> 4-Hydroxylamino-2,6-dinitrotoluene. Trinitrotoluene + 2 NADH + 2 H+ <=> 4-Hydroxylamino-2,6-dinitrotoluene + 2 NAD+ + H2O (R08017, EC 1.-.-.-). Catalysed by nitroreductase / dihydropteridine reductase: BUM88_12015.
  Trinitrotoluene <=> 2-Hydroxylamino-4,6-dinitrotoluene. Trinitrotoluene + 2 NADH + 2 H+ <=> 2-Hydroxylamino-4,6-dinitrotoluene + 2 NAD+ + H2O (R08042, EC 1.-.-.-). Catalysed by nitroreductase / dihydropteridine reductase: BUM88_12015.
  Nerol <=> cis-Citral. Nerol + NADP+ <=> cis-Citral + NADPH + H+ (R08083, EC 1.1.1.183). Catalysed by alcohol/geraniol dehydrogenase (NADP+): BUM88_19365.
  Links (R)-(+)-Citronellal and Citronellate. (R)-(+)-Citronellal + NAD+ + H2O <=> Citronellate + NADH + H+ (R08087, EC 1.2.1.-). Catalysed by citronellol/citronellal dehydrogenase: BUM88_17000.
  Citronellate <=> Citronellyl-CoA. Citronellate + CoA + ATP <=> Citronellyl-CoA + AMP + Diphosphate (R08088, EC 6.2.1.-). Catalysed by citronellyl-CoA synthetase: BUM88_01945.
  Citronellyl-CoA <=> Geranoyl-CoA. Citronellyl-CoA + Acceptor <=> Geranoyl-CoA + Reduced acceptor (R08089, EC 1.3.99.-). Catalysed by citronellyl-CoA dehydrogenase: BUM88_16990.
  Links (S)-(-)-Citronellal and Citronellate. (S)-(-)-Citronellal + NAD+ + H2O <=> Citronellate + NADH + H+ (R08096, EC 1.2.1.-). Catalysed by citronellol/citronellal dehydrogenase: BUM88_17000.
  2-Fluorobenzoate <=> 2-Fluorocyclohexadiene-cis,cis-1,2-diol-1-carboxylate. 2-Fluorobenzoate + NADH + H+ + Oxygen <=> 2-Fluorocyclohexadiene-cis,cis-1,2-diol-1-carboxylate + NAD+ (R08100, EC 1.14.12.10). Catalysed by benzoate/toluate 1,2-dioxygenase subunit alpha: BUM88_05795; benzoate/toluate 1,2-dioxygenase reductase component: BUM88_05785.
  2-Fluorobenzoate <=> 6-Fluorocyclohexadiene-cis,cis-1,2-diol-1-carboxylate. 2-Fluorobenzoate + NADH + H+ + Oxygen <=> 6-Fluorocyclohexadiene-cis,cis-1,2-diol-1-carboxylate + NAD+ (R08101, EC 1.14.12.10). Catalysed by benzoate/toluate 1,2-dioxygenase subunit alpha: BUM88_05795; benzoate/toluate 1,2-dioxygenase reductase component: BUM88_05785.
  3-Fluorocatechol <=> 2-Fluoro-cis,cis-muconate. 3-Fluorocatechol + Oxygen <=> 2-Fluoro-cis,cis-muconate (R08114, EC 1.13.11.1). Catalysed by catechol 1,2-dioxygenase: BUM88_10620.
  5-Fluoromuconolactone <=> 2-Maleylacetate. 5-Fluoromuconolactone + H2O <=> 2-Maleylacetate + Hydrofluoric acid (R08120, EC 3.1.1.45). Catalysed by carboxymethylenebutenolidase: BUM88_09435.
  4-Fluorocatechol <=> 3-Fluoro-cis,cis-muconate. 4-Fluorocatechol + Oxygen <=> 3-Fluoro-cis,cis-muconate (R08115, EC 1.13.11.1). Catalysed by catechol 1,2-dioxygenase: BUM88_10620.
  3-Fluoro-cis,cis-muconate <=> 4-Fluoromuconolactone (R08116, EC 5.5.1.1). Catalysed by muconate cycloisomerase: BUM88_10610.
  4-Fluoromuconolactone <=> 2-Maleylacetate. 4-Fluoromuconolactone + H2O <=> 2-Maleylacetate + Hydrofluoric acid (R08121, EC 3.1.1.45). Catalysed by carboxymethylenebutenolidase: BUM88_09435.
  3-Fluorobenzoate <=> 3-Fluorocyclohexadiene-cis,cis-1,2-diol-1-carboxylate. 3-Fluorobenzoate + NADH + Oxygen + H+ <=> 3-Fluorocyclohexadiene-cis,cis-1,2-diol-1-carboxylate + NAD+ (R08108, EC 1.14.12.10). Catalysed by benzoate/toluate 1,2-dioxygenase subunit alpha: BUM88_05795; benzoate/toluate 1,2-dioxygenase reductase component: BUM88_05785.
  3-Fluorocyclohexadiene-cis,cis-1,2-diol-1-carboxylate <=> 3-Fluorocatechol. 3-Fluorocyclohexadiene-cis,cis-1,2-diol-1-carboxylate + NAD+ <=> 3-Fluorocatechol + NADH + CO2 + H+ (R08111, EC 1.3.1.25). Catalysed by dihydroxycyclohexadiene carboxylate dehydrogenase: BUM88_05780.
  3-Fluorobenzoate <=> 5-Fluorocyclohexadiene-cis,cis-1,2-diol-1-carboxylate. 3-Fluorobenzoate + NADH + H+ + Oxygen <=> 5-Fluorocyclohexadiene-cis,cis-1,2-diol-1-carboxylate + NAD+ (R08109, EC 1.14.12.10). Catalysed by benzoate/toluate 1,2-dioxygenase subunit alpha: BUM88_05795; benzoate/toluate 1,2-dioxygenase reductase component: BUM88_05785.
  5-Fluorocyclohexadiene-cis,cis-1,2-diol-1-carboxylate <=> 4-Fluorocatechol. 5-Fluorocyclohexadiene-cis,cis-1,2-diol-1-carboxylate + NAD+ <=> 4-Fluorocatechol + NADH + CO2 + H+ (R08112, EC 1.3.1.25). Catalysed by dihydroxycyclohexadiene carboxylate dehydrogenase: BUM88_05780.
  4-Fluorobenzoate <=> 4-Fluorocyclohexadiene-cis,cis-1,2-diol-1-carboxylate. 4-Fluorobenzoate + NADH + H+ + Oxygen <=> 4-Fluorocyclohexadiene-cis,cis-1,2-diol-1-carboxylate + NAD+ (R08110, EC 1.14.12.10). Catalysed by benzoate/toluate 1,2-dioxygenase subunit alpha: BUM88_05795; benzoate/toluate 1,2-dioxygenase reductase component: BUM88_05785.
  4-Fluorocyclohexadiene-cis,cis-1,2-diol-1-carboxylate <=> 4-Fluorocatechol. 4-Fluorocyclohexadiene-cis,cis-1,2-diol-1-carboxylate + NAD+ <=> 4-Fluorocatechol + NADH + CO2 + H+ (R08113, EC 1.3.1.25). Catalysed by dihydroxycyclohexadiene carboxylate dehydrogenase: BUM88_05780.
  L-Fucose <=> L-Fucono-1,5-lactone. L-Fucose + NAD+ <=> L-Fucono-1,5-lactone + NADH + H+ (R08926, EC 1.1.1.122). Catalysed by D-threo-aldose 1-dehydrogenase: BUM88_10070.
  Tetrachlorocatechol <=> Tetrachloro-cis,cis-muconate. Tetrachlorocatechol + Oxygen <=> Tetrachloro-cis,cis-muconate (R09134, EC 1.13.11.1). Catalysed by catechol 1,2-dioxygenase: BUM88_10620.
  2,3,5-Trichlorodienelactone <=> 2,3,5-Trichloromaleylacetate. 2,3,5-Trichlorodienelactone + H2O <=> 2,3,5-Trichloromaleylacetate (R09136, EC 3.1.1.45). Catalysed by carboxymethylenebutenolidase: BUM88_09435.
  3-Chloro-2-methyldienelactone <=> 3-Chloro-2-methylmaleylacetate. 3-Chloro-2-methyldienelactone + H2O <=> 3-Chloro-2-methylmaleylacetate (R09220, EC 3.1.1.45). Catalysed by carboxymethylenebutenolidase: BUM88_09435.
  2-Chloro-5-methyl-cis-dienelactone <=> 2-Chloro-5-methylmaleylacetate. 2-Chloro-5-methyl-cis-dienelactone + H2O <=> 2-Chloro-5-methylmaleylacetate (R09222, EC 3.1.1.45). Catalysed by carboxymethylenebutenolidase: BUM88_09435.
  (R)-Lactate <=> Methylglyoxal. (R)-Lactate <=> Methylglyoxal + H2O (R09796, EC 4.2.1.130). Catalysed by D-lactate dehydratase / protein deglycase: BUM88_15940.
  Links beta-Citronellol and (R)-(+)-Citronellal. beta-Citronellol + NAD+ <=> (R)-(+)-Citronellal + NADH + H+ (R10125, EC 1.1.1.-). Catalysed by citronellol/citronellal dehydrogenase: BUM88_17000.
  Links (-)-Citronellol and (S)-(-)-Citronellal. (-)-Citronellol + NAD+ <=> (S)-(-)-Citronellal + NADH + H+ (R10126, EC 1.1.1.-). Catalysed by citronellol/citronellal dehydrogenase: BUM88_17000.
  Methanesulfonic acid <=> Sulfite. Methanesulfonic acid + Reduced FMN + Oxygen <=> FMN + Sulfite + H2O + Formaldehyde (R10206, EC 1.14.14.34, 1.14.14.5). Catalysed by FMN reductase: BUM88_18700; alkanesulfonate monooxygenase: BUM88_00060, BUM88_09720, BUM88_09775, BUM88_09820, BUM88_09855.
  3,24-Dioxocholest-4-en-26-oyl-CoA <=> 3-Oxochol-4-en-24-oyl-CoA. 3,24-Dioxocholest-4-en-26-oyl-CoA + CoA <=> 3-Oxochol-4-en-24-oyl-CoA + Propanoyl-CoA (R13467, EC 2.3.1.16). Catalysed by acetyl-CoA acyltransferase: BUM88_01435.
  3,22-Dioxochol-4-en-24-oyl-CoA <=> 3-Oxopregnene-20-carboxyl-CoA. 3,22-Dioxochol-4-en-24-oyl-CoA + CoA <=> 3-Oxopregnene-20-carboxyl-CoA + Acetyl-CoA (R13471, EC 2.3.1.16). Catalysed by acetyl-CoA acyltransferase: BUM88_01435.
  3-[(3aS,4S,5R,7aS)-5-Hydroxy-7a-methyl-1-oxooctahydro-1H-inden-4-yl]-3-oxopropanoyl-CoA <=> (3aS,4S,5R,7aS)-5-Hydroxy-7a-methyl-1-oxooctahydro-1H-indene-4-carboxyl-CoA + Acetyl-CoA. 3-[(3aS,4S,5R,7aS)-5-Hydroxy-7a-methyl-1-oxooctahydro-1H-inden-4-yl]-3-oxopropanoyl-CoA + CoA <=> (3aS,4S,5R,7aS)-5-Hydroxy-7a-methyl-1-oxooctahydro-1H-indene-4-carboxyl-CoA + Acetyl-CoA (R13479, EC 2.3.1.16). Catalysed by acetyl-CoA acyltransferase: BUM88_01435.
  9-Carboxy-6-methyl-3,7-dioxononanoyl-CoA <=> 7-Carboxy-4-methyl-5-oxoheptanoyl-CoA. 9-Carboxy-6-methyl-3,7-dioxononanoyl-CoA + CoA <=> 7-Carboxy-4-methyl-5-oxoheptanoyl-CoA + Acetyl-CoA (R13483, EC 2.3.1.16). Catalysed by acetyl-CoA acyltransferase: BUM88_01435.
  Guanidine <=> Carboxyguanidine. ATP + Guanidine + HCO3- <=> ADP + Orthophosphate + Carboxyguanidine (R13626, EC 6.3.4.26). Catalysed by urea/guanidine carboxylase: BUM88_06620.

## Other genes on the map
  BUM88_08840: ISC system 2Fe-2S type ferredoxin [K04755]
  BUM88_18705: dimethyl sulfone monooxygenase SfnG [K17228; EC 1.14.14.35]
  BUM88_05410: p-hydroxycinnamoyl CoA hydratase/lyase [K18383; EC 4.1.2.61]

## Modules complete in this genome
  Pentose phosphate pathway, non-oxidative phase, fructose-6P => ribose-5P (M00007)
  Anthranilate degradation, anthranilate => catechol (M00637)
  Catechol ortho-cleavage, catechol => 3-oxoadipate (M00568)
  Phosphate acetyltransferase-acetate kinase pathway, acetyl-CoA => acetate (M00579)
  CAM (Crassulacean acid metabolism), dark (M00168)
  Methylcitrate cycle (M00982)
